# Biosynthesis of amino acids - Bacillus anthracis SVA11
KEGG pathway bans01230
Organism: Bacillus anthracis SVA11 (Prokaryotes > Bacteria > Bacilli > Bacillus)
Derived from the reference map by orthology, which does not show that the pathway is active here.
Class: Pathway map

[Valine/isoleucine biosynthesis, pyruvate => valine / 2-oxobutanoate => isoleucine (module M00019, complete in this genome)]
(1) Pyruvate => (S)-2-Acetolactate. (S)-2-Acetolactate + CO2 <=> 2 Pyruvate (R00226, EC 2.2.1.6). Catalysed by acetolactate synthase I/II/III large subunit: BAPAT_0833, BAPAT_1334, BAPAT_1763; acetolactate synthase I/III small subunit: BAPAT_1335, BAPAT_1764.
(2) (S)-2-Acetolactate <=> 3-Hydroxy-3-methyl-2-oxobutanoic acid (R05071, EC 1.1.1.86). Catalysed by ketol-acid reductoisomerase: BAPAT_1336, BAPAT_1765.
(3) 3-Hydroxy-3-methyl-2-oxobutanoic acid => (R)-2,3-Dihydroxy-3-methylbutanoate. (R)-2,3-Dihydroxy-3-methylbutanoate + NADP+ <=> 3-Hydroxy-3-methyl-2-oxobutanoic acid + NADPH + H+ (R04440, EC 1.1.1.86). Catalysed by ketol-acid reductoisomerase: BAPAT_1336, BAPAT_1765.
Alternative to steps 2-3: (S)-2-Acetolactate => (R)-2,3-Dihydroxy-3-methylbutanoate. (R)-2,3-Dihydroxy-3-methylbutanoate + NADP+ <=> (S)-2-Acetolactate + NADPH + H+ (R04439, EC 1.1.1.86). Catalysed by ketol-acid reductoisomerase: BAPAT_1336, BAPAT_1765.
(4) (R)-2,3-Dihydroxy-3-methylbutanoate => 3-Methyl-2-oxobutanoic acid. (R)-2,3-Dihydroxy-3-methylbutanoate <=> 3-Methyl-2-oxobutanoic acid + H2O (R04441, EC 4.2.1.9). Catalysed by dihydroxy-acid dehydratase: BAPAT_1766.
(5) 3-Methyl-2-oxobutanoic acid <=> L-Valine. L-Valine + 2-Oxoglutarate <=> 3-Methyl-2-oxobutanoic acid + L-Glutamate (R01214, EC 2.6.1.42). Catalysed by branched-chain amino acid aminotransferase: BAPAT_1333, BAPAT_1762.
(6) New starting compound: 2-Oxobutanoate => (S)-2-Aceto-2-hydroxybutanoate. Pyruvate + 2-Oxobutanoate <=> (S)-2-Aceto-2-hydroxybutanoate + CO2 (R08648, EC 2.2.1.6). Catalysed by acetolactate synthase I/II/III large subunit: BAPAT_0833, BAPAT_1334, BAPAT_1763; acetolactate synthase I/III small subunit: BAPAT_1335, BAPAT_1764.
(7) (S)-2-Aceto-2-hydroxybutanoate <=> (R)-3-Hydroxy-3-methyl-2-oxopentanoate (R05069, EC 1.1.1.86). Catalysed by ketol-acid reductoisomerase: BAPAT_1336, BAPAT_1765.
(8) (R)-3-Hydroxy-3-methyl-2-oxopentanoate => (R)-2,3-Dihydroxy-3-methylpentanoate. (R)-2,3-Dihydroxy-3-methylpentanoate + NADP+ <=> (R)-3-Hydroxy-3-methyl-2-oxopentanoate + NADPH + H+ (R05068, EC 1.1.1.86). Catalysed by ketol-acid reductoisomerase: BAPAT_1336, BAPAT_1765.
(9) (R)-2,3-Dihydroxy-3-methylpentanoate => (S)-3-Methyl-2-oxopentanoic acid. (R)-2,3-Dihydroxy-3-methylpentanoate <=> (S)-3-Methyl-2-oxopentanoic acid + H2O (R05070, EC 4.2.1.9). Catalysed by dihydroxy-acid dehydratase: BAPAT_1766.
(10) (S)-3-Methyl-2-oxopentanoic acid <=> L-Isoleucine. L-Isoleucine + 2-Oxoglutarate <=> (S)-3-Methyl-2-oxopentanoic acid + L-Glutamate (R02199, EC 2.6.1.42). Catalysed by branched-chain amino acid aminotransferase: BAPAT_1333, BAPAT_1762.

[Lysine biosynthesis, acetyl-DAP pathway, aspartate => lysine (module M00525, complete in this genome)]
(1) L-Aspartate => 4-Phospho-L-aspartate. ATP + L-Aspartate <=> ADP + 4-Phospho-L-aspartate (R00480, EC 2.7.2.4). Catalysed by aspartate kinase: BAPAT_1725, BAPAT_3772.
(2) 4-Phospho-L-aspartate => L-Aspartate 4-semialdehyde. L-Aspartate 4-semialdehyde + Orthophosphate + NADP+ <=> 4-Phospho-L-aspartate + NADPH + H+ (R02291, EC 1.2.1.11). Catalysed by aspartate-semialdehyde dehydrogenase: BAPAT_2330, BAPAT_3773.
(3) L-Aspartate 4-semialdehyde => (2S,4S)-4-Hydroxy-2,3,4,5-tetrahydrodipicolinate. L-Aspartate 4-semialdehyde + Pyruvate <=> (2S,4S)-4-Hydroxy-2,3,4,5-tetrahydrodipicolinate + H2O (R10147, EC 4.3.3.7). Catalysed by 4-hydroxy-tetrahydrodipicolinate synthase: BAPAT_2721, BAPAT_3771.
(4) (2S,4S)-4-Hydroxy-2,3,4,5-tetrahydrodipicolinate => 2,3,4,5-Tetrahydrodipicolinate. 2,3,4,5-Tetrahydrodipicolinate + NAD+ + H2O <=> (2S,4S)-4-Hydroxy-2,3,4,5-tetrahydrodipicolinate + NADH + H+ (R04198, EC 1.17.1.8). Catalysed by 4-hydroxy-tetrahydrodipicolinate reductase: BAPAT_1468. Alternatively: 2,3,4,5-Tetrahydrodipicolinate + NADP+ + H2O <=> (2S,4S)-4-Hydroxy-2,3,4,5-tetrahydrodipicolinate + NADPH + H+ (R04199, EC 1.17.1.8). Catalysed by 4-hydroxy-tetrahydrodipicolinate reductase: BAPAT_1468.
(5) 2,3,4,5-Tetrahydrodipicolinate => N-Acetyl-L-2-amino-6-oxopimelate. 2,3,4,5-Tetrahydrodipicolinate + Acetyl-CoA + H2O <=> N-Acetyl-L-2-amino-6-oxopimelate + CoA (R04364, EC 2.3.1.89). Catalysed by tetrahydrodipicolinate N-acetyltransferase: BAPAT_4022.
(6) N-Acetyl-L-2-amino-6-oxopimelate => N6-Acetyl-LL-2,6-diaminoheptanedioate. N6-Acetyl-LL-2,6-diaminoheptanedioate + 2-Oxoglutarate <=> N-Acetyl-L-2-amino-6-oxopimelate + L-Glutamate (R04467, EC 2.6.1.-). Catalysed by aminotransferase: BAPAT_4052.
(7) N6-Acetyl-LL-2,6-diaminoheptanedioate => LL-2,6-Diaminoheptanedioate. N6-Acetyl-LL-2,6-diaminoheptanedioate + H2O <=> Acetate + LL-2,6-Diaminoheptanedioate (R02733, EC 3.5.1.47). Catalysed by N-acetyldiaminopimelate deacetylase: BAPAT_4021.
(8) LL-2,6-Diaminoheptanedioate <=> meso-2,6-Diaminoheptanedioate (R02735, EC 5.1.1.7). Catalysed by diaminopimelate epimerase: BAPAT_4960.
(9) meso-2,6-Diaminoheptanedioate => L-Lysine. meso-2,6-Diaminoheptanedioate <=> L-Lysine + CO2 (R00451, EC 4.1.1.20). Catalysed by diaminopimelate decarboxylase: BAPAT_1356.

[Methionine biosynthesis, aspartate => homoserine => methionine (module M00017, complete in this genome)]
(1) L-Aspartate => 4-Phospho-L-aspartate. Reaction R00480 (BAPAT_1725, BAPAT_3772), as in step 1 of module M00525.
(2) 4-Phospho-L-aspartate => L-Aspartate 4-semialdehyde. Reaction R02291 (BAPAT_2330, BAPAT_3773), as in step 2 of module M00525.
(3) L-Aspartate 4-semialdehyde => L-Homoserine. L-Homoserine + NAD+ <=> L-Aspartate 4-semialdehyde + NADH + H+ (R01773, EC 1.1.1.3). Catalysed by homoserine dehydrogenase: BAPAT_1881, BAPAT_2505, BAPAT_5420. Alternatively: L-Homoserine + NADP+ <=> L-Aspartate 4-semialdehyde + NADPH + H+ (R01775, EC 1.1.1.3). Catalysed by homoserine dehydrogenase: BAPAT_1881, BAPAT_2505, BAPAT_5420.
(4) L-Homoserine => O-Succinyl-L-homoserine. Succinyl-CoA + L-Homoserine <=> CoA + O-Succinyl-L-homoserine (R01777, EC 2.3.1.46). Catalysed by homoserine O-acetyltransferase/O-succinyltransferase: BAPAT_4780; homoserine O-succinyltransferase/O-acetyltransferase: BAPAT_5421.
(5) O-Succinyl-L-homoserine => L-Cystathionine. O-Succinyl-L-homoserine + L-Cysteine <=> L-Cystathionine + Succinate (R03260, EC 2.5.1.48). Catalysed by cystathionine gamma-synthase: BAPAT_4298.
(6) From the product of step 3: L-Homoserine => O-Phospho-L-homoserine. ATP + L-Homoserine <=> ADP + O-Phospho-L-homoserine (R01771, EC 2.7.1.39). Catalysed by homoserine kinase: BAPAT_1883.
(7) O-Phospho-L-homoserine => L-Cystathionine. Reaction R13363. No gene is listed for this step.
(8) L-Cystathionine => L-Homocysteine. L-Cystathionine + H2O <=> L-Homocysteine + Ammonia + Pyruvate (R01286, EC 4.4.1.13). Catalysed by cysteine-S-conjugate beta-lyase: BAPAT_4299; cysteine-S-conjugate beta-lyase: BAPAT_4928.
(9) L-Homocysteine => L-Methionine. 5-Methyltetrahydrofolate + L-Homocysteine <=> Tetrahydrofolate + L-Methionine (R00946, EC 2.1.1.13). Catalysed by methionine synthase / methylenetetrahydrofolate reductase (NADH): BAPAT_4297. Alternatively: 5-Methyltetrahydropteroyltri-L-glutamate + L-Homocysteine <=> Tetrahydropteroyltri-L-glutamate + L-Methionine (R04405, EC 2.1.1.14). Catalysed by 5-methyltetrahydropteroyltriglutamate--homocysteine methyltransferase: BAPAT_4046.

[Histidine biosynthesis, PRPP => histidine (module M00026, complete in this genome)]
(1) 5-Phospho-alpha-D-ribose 1-diphosphate => 1-(5-Phospho-D-ribosyl)-ATP. 1-(5-Phospho-D-ribosyl)-ATP + Diphosphate <=> ATP + 5-Phospho-alpha-D-ribose 1-diphosphate (R01071, EC 2.4.2.17). Catalysed by ATP phosphoribosyltransferase: BAPAT_1342; ATP phosphoribosyltransferase regulatory subunit: BAPAT_1341.
(2) 1-(5-Phospho-D-ribosyl)-ATP => Phosphoribosyl-AMP. 1-(5-Phospho-D-ribosyl)-ATP + H2O <=> Phosphoribosyl-AMP + Diphosphate (R04035, EC 3.6.1.31). Catalysed by phosphoribosyl-ATP pyrophosphohydrolase: BAPAT_1349.
(3) Phosphoribosyl-AMP => 5-(5-Phospho-D-ribosylaminoformimino)-1-(5-phosphoribosyl)-imidazole-4-carboxamide. Phosphoribosyl-AMP + H2O <=> 5-(5-Phospho-D-ribosylaminoformimino)-1-(5-phosphoribosyl)-imidazole-4-carboxamide (R04037, EC 3.5.4.19). Catalysed by phosphoribosyl-AMP cyclohydrolase: BAPAT_1348.
(4) 5-(5-Phospho-D-ribosylaminoformimino)-1-(5-phosphoribosyl)-imidazole-4-carboxamide <=> N-(5'-Phospho-D-1'-ribulosylformimino)-5-amino-1-(5''-phospho-D-ribosyl)-4-imidazolecarboxamide (R04640, EC 5.3.1.16). Catalysed by phosphoribosylformimino-5-aminoimidazole carboxamide ribotide isomerase: BAPAT_1346.
(5) N-(5'-Phospho-D-1'-ribulosylformimino)-5-amino-1-(5''-phospho-D-ribosyl)-4-imidazolecarboxamide => D-erythro-1-(Imidazol-4-yl)glycerol 3-phosphate. N-(5'-Phospho-D-1'-ribulosylformimino)-5-amino-1-(5''-phospho-D-ribosyl)-4-imidazolecarboxamide + L-Glutamine <=> D-erythro-1-(Imidazol-4-yl)glycerol 3-phosphate + 1-(5'-Phosphoribosyl)-5-amino-4-imidazolecarboxamide + L-Glutamate (R04558, EC 4.3.2.10). Catalysed by imidazole glycerol-phosphate synthase subunit HisF: BAPAT_1347; imidazole glycerol-phosphate synthase subunit HisH: BAPAT_1345.
(6) D-erythro-1-(Imidazol-4-yl)glycerol 3-phosphate => 3-(Imidazol-4-yl)-2-oxopropyl phosphate. D-erythro-1-(Imidazol-4-yl)glycerol 3-phosphate <=> 3-(Imidazol-4-yl)-2-oxopropyl phosphate + H2O (R03457, EC 4.2.1.19). Catalysed by imidazoleglycerol-phosphate dehydratase: BAPAT_1344.
(7) 3-(Imidazol-4-yl)-2-oxopropyl phosphate => L-Histidinol phosphate. L-Histidinol phosphate + 2-Oxoglutarate <=> 3-(Imidazol-4-yl)-2-oxopropyl phosphate + L-Glutamate (R03243, EC 2.6.1.9). Catalysed by histidinol-phosphate aminotransferase: BAPAT_1454, BAPAT_2834.
(8) L-Histidinol phosphate => L-Histidinol. L-Histidinol phosphate + H2O <=> L-Histidinol + Orthophosphate (R03013, EC 3.1.3.15). Catalysed by histidinol-phosphatase (PHP family): BAPAT_1350.
(9) L-Histidinol => L-Histidinal. L-Histidinol + NAD+ <=> L-Histidinal + NADH + H+ (R03012, EC 1.1.1.23). Catalysed by histidinol dehydrogenase: BAPAT_1343.
(10) L-Histidinal => L-Histidine. L-Histidinal + H2O + NAD+ <=> L-Histidine + NADH + H+ (R01163, EC 1.1.1.23). Catalysed by histidinol dehydrogenase: BAPAT_1343.

[Shikimate pathway, phosphoenolpyruvate + erythrose-4P => chorismate (module M00022, complete in this genome)]
(1) Phosphoenolpyruvate + D-Erythrose 4-phosphate => 2-Dehydro-3-deoxy-D-arabino-heptonate 7-phosphate. Phosphoenolpyruvate + D-Erythrose 4-phosphate + H2O <=> 2-Dehydro-3-deoxy-D-arabino-heptonate 7-phosphate + Orthophosphate (R01826, EC 2.5.1.54). Catalysed by 3-deoxy-7-phosphoheptulonate synthase / chorismate mutase: BAPAT_2836.
(2) 2-Dehydro-3-deoxy-D-arabino-heptonate 7-phosphate => 3-Dehydroquinate. 2-Dehydro-3-deoxy-D-arabino-heptonate 7-phosphate <=> 3-Dehydroquinate + Orthophosphate (R03083, EC 4.2.3.4). Catalysed by 3-dehydroquinate synthase: BAPAT_1453.
(3) 3-Dehydroquinate => 3-Dehydroshikimate. 3-Dehydroquinate <=> 3-Dehydroshikimate + H2O (R03084, EC 4.2.1.10). Catalysed by 3-dehydroquinate dehydratase II: BAPAT_4241.
(4) 3-Dehydroshikimate => Shikimate. Shikimate + NADP+ <=> 3-Dehydroshikimate + NADPH + H+ (R02413, EC 1.1.1.25). Catalysed by shikimate dehydrogenase: BAPAT_4376.
(5) Shikimate => Shikimate 3-phosphate. ATP + Shikimate <=> ADP + Shikimate 3-phosphate (R02412, EC 2.7.1.71). Catalysed by shikimate kinase: BAPAT_4276.
(6) Shikimate 3-phosphate => 5-O-(1-Carboxyvinyl)-3-phosphoshikimate. Phosphoenolpyruvate + Shikimate 3-phosphate <=> Orthophosphate + 5-O-(1-Carboxyvinyl)-3-phosphoshikimate (R03460, EC 2.5.1.19). Catalysed by 3-phosphoshikimate 1-carboxyvinyltransferase: BAPAT_2832.
(7) 5-O-(1-Carboxyvinyl)-3-phosphoshikimate => Chorismate. 5-O-(1-Carboxyvinyl)-3-phosphoshikimate <=> Chorismate + Orthophosphate (R01714, EC 4.2.3.5). Catalysed by chorismate synthase: BAPAT_1452, BAPAT_2835.

[Glycolysis, core module involving three-carbon compounds (module M00002, complete in this genome)]
(1) Glycerone phosphate <=> D-Glyceraldehyde 3-phosphate. D-Glyceraldehyde 3-phosphate <=> Glycerone phosphate (R01015, EC 5.3.1.1). Catalysed by triosephosphate isomerase (TIM): BAPAT_5145.
(2) D-Glyceraldehyde 3-phosphate <=> 3-Phospho-D-glyceroyl phosphate. D-Glyceraldehyde 3-phosphate + Orthophosphate + NAD+ <=> 3-Phospho-D-glyceroyl phosphate + NADH + H+ (R01061, EC 1.2.1.12, 1.2.1.59). Catalysed by glyceraldehyde 3-phosphate dehydrogenase (phosphorylating): BAPAT_5147; glyceraldehyde-3-phosphate dehydrogenase (NAD(P)+) (phosphorylating): BAPAT_4629. Alternatively: D-Glyceraldehyde 3-phosphate + Orthophosphate + NADP+ <=> 3-Phospho-D-glyceroyl phosphate + NADPH + H+ (R01063, EC 1.2.1.59). Catalysed by glyceraldehyde-3-phosphate dehydrogenase (NAD(P)+) (phosphorylating): BAPAT_4629.
(3) 3-Phospho-D-glyceroyl phosphate <=> 3-Phospho-D-glycerate. ATP + 3-Phospho-D-glycerate <=> ADP + 3-Phospho-D-glyceroyl phosphate (R01512, EC 2.7.2.3). Catalysed by phosphoglycerate kinase: BAPAT_5146.
(4) 3-Phospho-D-glycerate <=> 2-Phospho-D-glycerate. 2-Phospho-D-glycerate <=> 3-Phospho-D-glycerate (R01518, EC 5.4.2.11, 5.4.2.12). Catalysed by 2,3-bisphosphoglycerate-dependent phosphoglycerate mutase: BAPAT_1663, BAPAT_1983, BAPAT_2381, BAPAT_3712, BAPAT_4992; 2,3-bisphosphoglycerate-independent phosphoglycerate mutase: BAPAT_5144.
(5) 2-Phospho-D-glycerate <=> Phosphoenolpyruvate. 2-Phospho-D-glycerate <=> Phosphoenolpyruvate + H2O (R00658, EC 4.2.1.11). Catalysed by enolase 1/2/3: BAPAT_5143.
(6) Phosphoenolpyruvate => Pyruvate. ATP + Pyruvate <=> ADP + Phosphoenolpyruvate (R00200, EC 2.7.1.40). Catalysed by pyruvate kinase: BAPAT_3238, BAPAT_4644.

[Tryptophan biosynthesis, chorismate => tryptophan (module M00023, complete in this genome)]
(1) Chorismate => Anthranilate. Chorismate + Ammonia <=> Anthranilate + Pyruvate + H2O (R00985, EC 4.1.3.27). Catalysed by anthranilate synthase component I: BAPAT_1177; anthranilate synthase component II: BAPAT_1178. Alternatively: Chorismate + L-Glutamine <=> Anthranilate + Pyruvate + L-Glutamate (R00986, EC 4.1.3.27). Catalysed by anthranilate synthase component I: BAPAT_1177; anthranilate synthase component II: BAPAT_1178.
(2) Anthranilate => N-(5-Phospho-D-ribosyl)anthranilate. N-(5-Phospho-D-ribosyl)anthranilate + Diphosphate <=> Anthranilate + 5-Phospho-alpha-D-ribose 1-diphosphate (R01073, EC 2.4.2.18). Catalysed by anthranilate phosphoribosyltransferase: BAPAT_1179.
(3) N-(5-Phospho-D-ribosyl)anthranilate <=> 1-(2-Carboxyphenylamino)-1-deoxy-D-ribulose 5-phosphate (R03509, EC 5.3.1.24). Catalysed by phosphoribosylanthranilate isomerase: BAPAT_1181.
(4) 1-(2-Carboxyphenylamino)-1-deoxy-D-ribulose 5-phosphate => Indoleglycerol phosphate. 1-(2-Carboxyphenylamino)-1-deoxy-D-ribulose 5-phosphate <=> Indoleglycerol phosphate + CO2 + H2O (R03508, EC 4.1.1.48). Catalysed by indole-3-glycerol phosphate synthase: BAPAT_1180.
(5) Indoleglycerol phosphate => L-Tryptophan. L-Serine + Indoleglycerol phosphate <=> L-Tryptophan + D-Glyceraldehyde 3-phosphate + H2O (R02722, EC 4.2.1.20). Catalysed by tryptophan synthase alpha chain: BAPAT_1183; tryptophan synthase beta chain: BAPAT_1182.

[Ornithine biosynthesis, glutamate => ornithine (module M00028, complete in this genome)]
(1) L-Glutamate => N-Acetyl-L-glutamate. Acetyl-CoA + L-Glutamate <=> CoA + N-Acetyl-L-glutamate (R00259, EC 2.3.1.1). Catalysed by amino-acid N-acetyltransferase: BAPAT_0800; glutamate N-acetyltransferase / amino-acid N-acetyltransferase: BAPAT_4178.
(2) N-Acetyl-L-glutamate => N-Acetyl-L-glutamate 5-phosphate. ATP + N-Acetyl-L-glutamate <=> ADP + N-Acetyl-L-glutamate 5-phosphate (R02649, EC 2.7.2.8). Catalysed by acetylglutamate kinase: BAPAT_4177.
(3) N-Acetyl-L-glutamate 5-phosphate => N-Acetyl-L-glutamate 5-semialdehyde. N-Acetyl-L-glutamate 5-semialdehyde + Orthophosphate + NADP+ <=> N-Acetyl-L-glutamate 5-phosphate + NADPH + H+ (R03443, EC 1.2.1.38). Catalysed by N-acetyl-gamma-glutamyl-phosphate reductase: BAPAT_4179.
(4) N-Acetyl-L-glutamate 5-semialdehyde => N-Acetylornithine. N-Acetylornithine + 2-Oxoglutarate <=> N-Acetyl-L-glutamate 5-semialdehyde + L-Glutamate (R02283, EC 2.6.1.11). Catalysed by acetylornithine/N-succinyldiaminopimelate aminotransferase: BAPAT_2904, BAPAT_4176.
(5) N-Acetylornithine => L-Ornithine. N-Acetylornithine + H2O <=> Acetate + L-Ornithine (R00669, EC 3.5.1.16). Catalysed by acetylornithine deacetylase: BAPAT_2197. Alternatively: N-Acetylornithine + L-Glutamate <=> L-Ornithine + N-Acetyl-L-glutamate (R02282, EC 2.3.1.35). Catalysed by glutamate N-acetyltransferase / amino-acid N-acetyltransferase: BAPAT_4178.

[Cysteine biosynthesis, methionine => cysteine (module M00609, complete in this genome)]
(1) L-Methionine => S-Adenosyl-L-methionine. Orthophosphate + Diphosphate + S-Adenosyl-L-methionine <=> ATP + L-Methionine + H2O (R00177, EC 2.5.1.6). Catalysed by S-adenosylmethionine synthetase: BAPAT_4817.
(2) S-Adenosyl-L-methionine <=> S-Adenosyl-L-homocysteine (R10404, EC 2.1.1.-). Catalysed by putative AdoMet-dependent methyltransferase: BAPAT_4418.
(3) S-Adenosyl-L-homocysteine => S-Ribosyl-L-homocysteine. S-Adenosyl-L-homocysteine + H2O <=> S-Ribosyl-L-homocysteine + Adenine (R00194, EC 3.2.2.9). Catalysed by adenosylhomocysteine nucleosidase: BAPAT_2458, BAPAT_2754, BAPAT_4417.
(4) S-Ribosyl-L-homocysteine => L-Homocysteine. S-Ribosyl-L-homocysteine <=> (S)-4,5-Dihydroxypentane-2,3-dione + L-Homocysteine (R01291, EC 4.4.1.21). Catalysed by S-ribosylhomocysteine lyase: BAPAT_4841.
(5) L-Homocysteine => L-Cystathionine. O-Acetyl-L-serine + L-Homocysteine <=> L-Cystathionine + Acetate (R10305, EC 2.5.1.134). Catalysed by cystathionine beta-synthase (O-acetyl-L-serine): BAPAT_4416.
(6) L-Cystathionine => L-Cysteine. L-Cystathionine + H2O <=> L-Cysteine + Ammonia + 2-Oxobutanoate (R01001, EC 4.4.1.1). Catalysed by cystathionine gamma-lyase / homocysteine desulfhydrase: BAPAT_4415.

[Pentose phosphate pathway, non-oxidative phase, fructose-6P => ribose-5P (module M00007, complete in this genome)]
(1) D-Fructose 6-phosphate + D-Glyceraldehyde 3-phosphate <=> D-Erythrose 4-phosphate + D-Xylulose 5-phosphate (R01067, EC 2.2.1.1). Catalysed by transketolase: BAPAT_3285, BAPAT_3584.
(2) D-Erythrose 4-phosphate + D-Fructose 6-phosphate <=> Sedoheptulose 7-phosphate + D-Glyceraldehyde 3-phosphate. Sedoheptulose 7-phosphate + D-Glyceraldehyde 3-phosphate <=> D-Erythrose 4-phosphate + D-Fructose 6-phosphate (R08575, EC 2.2.1.2). Catalysed by transaldolase: BAPAT_0648, BAPAT_3283.
(3) Sedoheptulose 7-phosphate + D-Glyceraldehyde 3-phosphate <=> D-Ribose 5-phosphate + D-Xylulose 5-phosphate (R01641, EC 2.2.1.1). Catalysed by transketolase: BAPAT_3285, BAPAT_3584.
(4) D-Xylulose 5-phosphate <=> D-Ribulose 5-phosphate. D-Ribulose 5-phosphate <=> D-Xylulose 5-phosphate (R01529, EC 5.1.3.1). Catalysed by ribulose-phosphate 3-epimerase: BAPAT_3832.
(5) D-Ribulose 5-phosphate <=> D-Ribose 5-phosphate. D-Ribose 5-phosphate <=> D-Ribulose 5-phosphate (R01056, EC 5.3.1.6). Catalysed by ribose 5-phosphate isomerase A: BAPAT_2681; ribose 5-phosphate isomerase B: BAPAT_5332.

[Citrate cycle, first carbon oxidation, oxaloacetate => 2-oxoglutarate (module M00010, complete in this genome)]
(1) Oxaloacetate + Acetyl-CoA => Citrate. Citrate + CoA <=> Acetyl-CoA + H2O + Oxaloacetate (R00351, EC 2.3.3.1, 2.3.3.5). Catalysed by citrate synthase: BAPAT_2242; 2-methylcitrate synthase: BAPAT_4640.
(2) Citrate => Isocitrate. Citrate <=> cis-Aconitate + H2O (R01325, EC 4.2.1.3). Catalysed by aconitate hydratase A / 2-methylisocitrate dehydratase: BAPAT_3518. Then: Isocitrate <=> cis-Aconitate + H2O (R01900, EC 4.2.1.3). Catalysed by aconitate hydratase A / 2-methylisocitrate dehydratase: BAPAT_3518. Alternatively: Citrate <=> Isocitrate (R01324, EC 4.2.1.3). Catalysed by aconitate hydratase A / 2-methylisocitrate dehydratase: BAPAT_3518.
(3) Isocitrate => 2-Oxoglutarate. Isocitrate + NADP+ <=> Oxalosuccinate + NADPH + H+ (R01899, EC 1.1.1.42). Catalysed by isocitrate dehydrogenase: BAPAT_4639. Then: Oxalosuccinate <=> 2-Oxoglutarate + CO2 (R00268, EC 1.1.1.42). Catalysed by isocitrate dehydrogenase: BAPAT_4639. Alternatively: Isocitrate + NADP+ <=> 2-Oxoglutarate + CO2 + NADPH + H+ (R00267, EC 1.1.1.42). Catalysed by isocitrate dehydrogenase: BAPAT_4639.

[Proline biosynthesis, glutamate => proline (module M00015, complete in this genome)]
(1) L-Glutamate => L-Glutamyl 5-phosphate. ATP + L-Glutamate <=> ADP + L-Glutamyl 5-phosphate (R00239, EC 2.7.2.11). Catalysed by glutamate 5-kinase: BAPAT_2870.
(2) L-Glutamyl 5-phosphate => L-Glutamate 5-semialdehyde. L-Glutamate 5-semialdehyde + Orthophosphate + NADP+ <=> L-Glutamyl 5-phosphate + NADPH + H+ (R03313, EC 1.2.1.41). Catalysed by glutamate-5-semialdehyde dehydrogenase: BAPAT_2869.
(3) L-Glutamate 5-semialdehyde => (S)-1-Pyrroline-5-carboxylate. L-Glutamate 5-semialdehyde <=> (S)-1-Pyrroline-5-carboxylate + H2O (R03314). Non-enzymatic.
(4) (S)-1-Pyrroline-5-carboxylate => L-Proline. L-Proline + NADP+ <=> (S)-1-Pyrroline-5-carboxylate + NADPH + H+ (R01251, EC 1.5.1.2). Catalysed by pyrroline-5-carboxylate reductase: BAPAT_0194, BAPAT_2872, BAPAT_3017, BAPAT_4183.

[Arginine biosynthesis, ornithine => arginine (module M00844, complete in this genome)]
(1) Carbamoyl phosphate + L-Ornithine => L-Citrulline. Carbamoyl phosphate + L-Ornithine <=> Orthophosphate + L-Citrulline (R01398, EC 2.1.3.3). Catalysed by ornithine carbamoyltransferase: BAPAT_4175.
(2) L-Citrulline + L-Aspartate => N-(L-Arginino)succinate. ATP + L-Citrulline + L-Aspartate <=> AMP + Diphosphate + N-(L-Arginino)succinate (R01954, EC 6.3.4.5). Catalysed by argininosuccinate synthase: BAPAT_4678.
(3) N-(L-Arginino)succinate => L-Arginine + Fumarate. N-(L-Arginino)succinate <=> Fumarate + L-Arginine (R01086, EC 4.3.2.1). Catalysed by argininosuccinate lyase: BAPAT_3451, BAPAT_4677.

[Cysteine biosynthesis, serine => cysteine (module M00021, complete in this genome)]
(1) L-Serine => O-Acetyl-L-serine. L-Serine + Acetyl-CoA <=> O-Acetyl-L-serine + CoA (R00586, EC 2.3.1.30). Catalysed by serine O-acetyltransferase: BAPAT_0086.
(2) O-Acetyl-L-serine + Hydrogen sulfide => L-Cysteine. O-Acetyl-L-serine + Hydrogen sulfide <=> L-Cysteine + Acetate (R00897, EC 2.5.1.47). Catalysed by cysteine synthase: BAPAT_0065, BAPAT_1746.

[Lysine biosynthesis, succinyl-DAP pathway, aspartate => lysine (module M00016, partly present)]
(1) L-Aspartate => 4-Phospho-L-aspartate. Reaction R00480 (BAPAT_1725, BAPAT_3772), as in step 1 of module M00525.
(2) 4-Phospho-L-aspartate => L-Aspartate 4-semialdehyde. Reaction R02291 (BAPAT_2330, BAPAT_3773), as in step 2 of module M00525.
(3) L-Aspartate 4-semialdehyde => (2S,4S)-4-Hydroxy-2,3,4,5-tetrahydrodipicolinate. Reaction R10147 (BAPAT_2721, BAPAT_3771), as in step 3 of module M00525.
(4) (2S,4S)-4-Hydroxy-2,3,4,5-tetrahydrodipicolinate => 2,3,4,5-Tetrahydrodipicolinate. Reaction R04198 (BAPAT_1468), as in step 4 of module M00525. Alternatively: Reaction R04199 (BAPAT_1468), as in step 4 of module M00525.
(5) 2,3,4,5-Tetrahydrodipicolinate => N-Succinyl-2-L-amino-6-oxoheptanedioate. Reaction R04365. No gene is listed for this step.
(6) N-Succinyl-2-L-amino-6-oxoheptanedioate => N-Succinyl-LL-2,6-diaminoheptanedioate. N-Succinyl-LL-2,6-diaminoheptanedioate + 2-Oxoglutarate <=> N-Succinyl-2-L-amino-6-oxoheptanedioate + L-Glutamate (R04475, EC 2.6.1.17). Catalysed by acetylornithine/N-succinyldiaminopimelate aminotransferase: BAPAT_2904, BAPAT_4176.
(7) N-Succinyl-LL-2,6-diaminoheptanedioate => LL-2,6-Diaminoheptanedioate. N-Succinyl-LL-2,6-diaminoheptanedioate + H2O <=> Succinate + LL-2,6-Diaminoheptanedioate (R02734, EC 3.5.1.18). Catalysed by succinyl-diaminopimelate desuccinylase: BAPAT_4751.
(8) LL-2,6-Diaminoheptanedioate => meso-2,6-Diaminoheptanedioate. Reaction R02735 (BAPAT_4960), as in step 8 of module M00525.
(9) meso-2,6-Diaminoheptanedioate => L-Lysine. Reaction R00451 (BAPAT_1356), as in step 9 of module M00525.

[Isoleucine biosynthesis, pyruvate => 2-oxobutanoate (module M00535, partly present)]
(1) Pyruvate => (R)-2-Methylmalate. Reaction R07399. No gene is listed for this step.
(2) (R)-2-Methylmalate => 2-Methylmaleate. (R)-2-Methylmalate <=> 2-Methylmaleate + H2O (R03896, EC 4.2.1.35). Catalysed by 3-isopropylmalate/(R)-2-methylmalate dehydratase large subunit: BAPAT_1339; 3-isopropylmalate/(R)-2-methylmalate dehydratase small subunit: BAPAT_1340.
(3) 2-Methylmaleate => D-erythro-3-Methylmalate. 2-Methylmaleate + H2O <=> D-erythro-3-Methylmalate (R03898, EC 4.2.1.35). Catalysed by 3-isopropylmalate/(R)-2-methylmalate dehydratase large subunit: BAPAT_1339; 3-isopropylmalate/(R)-2-methylmalate dehydratase small subunit: BAPAT_1340.
(4) D-erythro-3-Methylmalate => 2-Oxobutanoate. 2-Oxobutanoate + CO2 + NADH + H+ <=> D-erythro-3-Methylmalate + NAD+ (R00994, EC 1.1.1.85). Catalysed by 3-isopropylmalate dehydrogenase: BAPAT_1338.

[Serine biosynthesis, glycerate-3P => serine (module M00020, partly present)]
(1) 3-Phospho-D-glycerate <=> 3-Phosphonooxypyruvate. 3-Phospho-D-glycerate + NAD+ <=> 3-Phosphonooxypyruvate + NADH + H+ (R01513, EC 1.1.1.95). Catalysed by D-3-phosphoglycerate dehydrogenase / 2-oxoglutarate reductase: BAPAT_3176.
(2) 3-Phosphonooxypyruvate <=> O-Phospho-L-serine. O-Phospho-L-serine + 2-Oxoglutarate <=> 3-Phosphonooxypyruvate + L-Glutamate (R04173, EC 2.6.1.52). Catalysed by phosphoserine aminotransferase: BAPAT_3177.
(3) O-Phospho-L-serine => L-Serine. Reaction R00582. No gene is listed for this step.

[Formaldehyde assimilation, ribulose monophosphate pathway (module M00345, partly present)]
(1) D-Ribulose 5-phosphate + Formaldehyde <=> D-arabino-Hex-3-ulose 6-phosphate. Reaction R05338. No gene is listed for this step.
(2) D-arabino-Hex-3-ulose 6-phosphate <=> D-Fructose 6-phosphate. Reaction R05339. No gene is listed for this step.
(3) D-Fructose 6-phosphate <=> D-Fructose 1,6-bisphosphate. ATP + D-Fructose 6-phosphate <=> ADP + D-Fructose 1,6-bisphosphate (R00756, EC 2.7.1.11). Catalysed by 6-phosphofructokinase 1: BAPAT_4645.
(4) D-Fructose 1,6-bisphosphate <=> D-Glyceraldehyde 3-phosphate. D-Fructose 1,6-bisphosphate <=> Glycerone phosphate + D-Glyceraldehyde 3-phosphate (R01068, EC 4.1.2.13). Catalysed by fructose-bisphosphate aldolase, class II: BAPAT_2408, BAPAT_5349.

[Further reactions]
N-Acetyl-L-citrulline => L-Citrulline. N-Acetyl-L-citrulline + H2O <=> Acetate + L-Citrulline (R09107, EC 3.5.1.16). Catalysed by acetylornithine deacetylase: BAPAT_2197.
2,3,4,5-Tetrahydrodipicolinate => LL-2,6-Diaminoheptanedioate. LL-2,6-Diaminoheptanedioate + 2-Oxoglutarate <=> 2,3,4,5-Tetrahydrodipicolinate + L-Glutamate + H2O (R07613, EC 2.6.1.83). Catalysed by LL-diaminopimelate aminotransferase: BAPAT_2783.
L-Threonine => 2-Oxobutanoate. L-Threonine <=> 2-Oxobutanoate + Ammonia (R00996, EC 4.3.1.19). Catalysed by threonine dehydratase: BAPAT_1767, BAPAT_2361.
L-Arginine => L-Ornithine + Urea. L-Arginine + H2O <=> L-Ornithine + Urea (R00551, EC 3.5.3.1). Catalysed by arginase: BAPAT_0152.
O-Phospho-L-homoserine => L-Threonine. O-Phospho-L-homoserine + H2O <=> L-Threonine + Orthophosphate (R01466, EC 4.2.3.1). Catalysed by threonine synthase: BAPAT_1882.
Chorismate <=> Prephenate (R01715, EC 5.4.99.5). Catalysed by 3-deoxy-7-phosphoheptulonate synthase / chorismate mutase: BAPAT_2836.
Prephenate => Phenylpyruvate. Prephenate <=> Phenylpyruvate + H2O + CO2 (R01373, EC 4.2.1.51). Catalysed by prephenate dehydratase: BAPAT_4478.
Phenylpyruvate => L-Phenylalanine. L-Phenylalanine + 2-Oxoglutarate <=> Phenylpyruvate + L-Glutamate (R00694, EC 2.6.1.1, 2.6.1.9). Catalysed by aspartate aminotransferase: BAPAT_1482; histidinol-phosphate aminotransferase: BAPAT_1454, BAPAT_2834.
Prephenate => 3-(4-Hydroxyphenyl)pyruvate. Prephenate + NAD+ <=> 3-(4-Hydroxyphenyl)pyruvate + CO2 + NADH + H+ (R01728, EC 1.3.1.12). Catalysed by prephenate dehydrogenase: BAPAT_2833.
3-(4-Hydroxyphenyl)pyruvate => L-Tyrosine. L-Tyrosine + 2-Oxoglutarate <=> 3-(4-Hydroxyphenyl)pyruvate + L-Glutamate (R00734, EC 2.6.1.1, 2.6.1.9). Catalysed by aspartate aminotransferase: BAPAT_1482; histidinol-phosphate aminotransferase: BAPAT_1454, BAPAT_2834.
L-Arogenate => L-Phenylalanine. L-Arogenate <=> L-Phenylalanine + H2O + CO2 (R00691, EC 4.2.1.51). Catalysed by prephenate dehydratase: BAPAT_4478.
D-Ribose 5-phosphate => 5-Phospho-alpha-D-ribose 1-diphosphate. ATP + D-Ribose 5-phosphate <=> AMP + 5-Phospho-alpha-D-ribose 1-diphosphate (R01049, EC 2.7.6.1). Catalysed by ribose-phosphate pyrophosphokinase: BAPAT_0047.
L-Aspartate 4-semialdehyde => L-2,4-Diaminobutanoate. L-Glutamate + L-Aspartate 4-semialdehyde <=> 2-Oxoglutarate + L-2,4-Diaminobutanoate (R06977, EC 2.6.1.76). Catalysed by diaminobutyrate-2-oxoglutarate transaminase: BAPAT_3167.
Pyruvate => Oxaloacetate. ATP + Pyruvate + HCO3- <=> ADP + Orthophosphate + Oxaloacetate (R00344, EC 6.4.1.1). Catalysed by pyruvate carboxylase: BAPAT_3988.
3-Methyl-2-oxobutanoic acid => alpha-Isopropylmalate. alpha-Isopropylmalate + CoA <=> Acetyl-CoA + 3-Methyl-2-oxobutanoic acid + H2O (R01213, EC 2.3.3.13). Catalysed by 2-isopropylmalate synthase: BAPAT_1337.
alpha-Isopropylmalate => (2R,3S)-3-Isopropylmalate. (2R,3S)-3-Isopropylmalate <=> alpha-Isopropylmalate (R10170, EC 4.2.1.33). Catalysed by 3-isopropylmalate/(R)-2-methylmalate dehydratase large subunit: BAPAT_1339; 3-isopropylmalate/(R)-2-methylmalate dehydratase small subunit: BAPAT_1340.
(2R,3S)-3-Isopropylmalate => 4-Methyl-2-oxopentanoate. (2R,3S)-3-Isopropylmalate + NAD+ <=> 4-Methyl-2-oxopentanoate + CO2 + NADH + H+ (R10052, EC 1.1.1.85). Catalysed by 3-isopropylmalate dehydrogenase: BAPAT_1338.
L-Aspartate <=> Oxaloacetate. L-Aspartate + 2-Oxoglutarate <=> Oxaloacetate + L-Glutamate (R00355, EC 2.6.1.1). Catalysed by aspartate aminotransferase: BAPAT_1482.
L-Aspartate => L-Asparagine. ATP + L-Aspartate + Ammonia <=> AMP + Diphosphate + L-Asparagine (R00483, EC 6.3.1.1). Catalysed by aspartate--ammonia ligase: BAPAT_1721.
L-Aspartate => L-Asparagine. ATP + L-Aspartate + L-Glutamine + H2O <=> AMP + Diphosphate + L-Asparagine + L-Glutamate (R00578, EC 6.3.5.4). Catalysed by asparagine synthase (glutamine-hydrolysing): BAPAT_1094, BAPAT_1670, BAPAT_2151.
L-Glutamate => L-Glutamine. ATP + L-Glutamate + Ammonia <=> ADP + Orthophosphate + L-Glutamine (R00253, EC 6.3.1.2). Catalysed by glutamine synthetase: BAPAT_3667.
L-Glutamine => L-Glutamate. 2 L-Glutamate + NADP+ <=> L-Glutamine + 2-Oxoglutarate + NADPH + H+ (R00114, EC 1.4.1.13). Catalysed by glutamate synthase (NADPH) large chain: BAPAT_0506.
Glycine <=> L-Serine. 5,10-Methylenetetrahydrofolate + Glycine + H2O <=> Tetrahydrofolate + L-Serine (R00945, EC 2.1.2.1). Catalysed by glycine hydroxymethyltransferase: BAPAT_5330.
L-Serine => Pyruvate. L-Serine <=> Pyruvate + Ammonia (R00220, EC 4.3.1.17, 4.3.1.19). Catalysed by L-serine dehydratase: BAPAT_3164, BAPAT_3165, BAPAT_4184, BAPAT_4185; threonine dehydratase: BAPAT_1767, BAPAT_2361.
(S)-1-Pyrroline-5-carboxylate => L-Proline. L-Proline + NAD+ <=> (S)-1-Pyrroline-5-carboxylate + NADH + H+ (R01248, EC 1.5.1.2). Catalysed by pyrroline-5-carboxylate reductase: BAPAT_0194, BAPAT_2872, BAPAT_3017, BAPAT_4183.
O-Phospho-L-serine => L-Cysteine. O-Phospho-L-serine + Hydrogen sulfide <=> L-Cysteine + Orthophosphate (R07274, EC 2.5.1.47). Catalysed by cysteine synthase: BAPAT_0065, BAPAT_1746.
L-Phenylalanine => L-Tyrosine. Tetrahydrobiopterin + L-Phenylalanine + Oxygen <=> Dihydrobiopterin + L-Tyrosine + H2O (R01795, EC 1.14.16.1). Catalysed by phenylalanine-4-hydroxylase: BAPAT_4401.
L-Histidinol => L-Histidine. L-Histidinol + 2 NAD+ + H2O <=> L-Histidine + 2 NADH + 2 H+ (R01158, EC 1.1.1.23). Catalysed by histidinol dehydrogenase: BAPAT_1343.
L-Leucine <=> 4-Methyl-2-oxopentanoate. L-Leucine + 2-Oxoglutarate <=> 4-Methyl-2-oxopentanoate + L-Glutamate (R01090, EC 2.6.1.42). Catalysed by branched-chain amino acid aminotransferase: BAPAT_1333, BAPAT_1762.

[Modules complete in this genome]
Lysine biosynthesis, DAP aminotransferase pathway, aspartate => lysine (M00527)
Valine/isoleucine biosynthesis, pyruvate => valine / 2-oxobutanoate => isoleucine (M00019)
Cysteine biosynthesis, serine => cysteine (M00021)
Shikimate pathway, phosphoenolpyruvate + erythrose-4P => chorismate (M00022)
Tryptophan biosynthesis, chorismate => tryptophan (M00023)
Histidine biosynthesis, PRPP => histidine (M00026)
Ornithine biosynthesis, glutamate => ornithine (M00028)
Citrate cycle, first carbon oxidation, oxaloacetate => 2-oxoglutarate (M00010)
Glycolysis, core module involving three-carbon compounds (M00002)
PRPP biosynthesis, ribose-5P => PRPP (M00005)
Lysine biosynthesis, acetyl-DAP pathway, aspartate => lysine (M00525)
Pentose phosphate pathway, non-oxidative phase, fructose-6P => ribose-5P (M00007)
Proline biosynthesis, glutamate => proline (M00015)
Methionine biosynthesis, aspartate => homoserine => methionine (M00017)
Threonine biosynthesis, aspartate => homoserine => threonine (M00018)
Isoleucine biosynthesis, threonine => 2-oxobutanoate => isoleucine (M00570)
Leucine biosynthesis, 2-oxoisovalerate => 2-oxoisocaproate (M00432)
Cysteine biosynthesis, methionine => cysteine (M00609)
Arginine biosynthesis, ornithine => arginine (M00844)
